One subsystem of GCA_014131695.1 (dienerlab/2026_strain_course), a genome-scale metabolic model of an organism or community that the file does not name: 3 reactions and 1 gene.

1. L-Leucine:2-oxoglutarate aminotransferase, EC 2.6.1.42
   2-Oxoglutarate + L-Leucine <=> L-Glutamate + 4MOP  (cytosol)
   Genes: CP036346_1_1591
   KEGG R01090; MetaNetX MNXR96229

2. L-Valine:2-oxoglutarate aminotransferase, EC 2.6.1.42
   2-Oxoglutarate + L-Valine <=> L-Glutamate + 3-Methyl-2-oxobutanoate  (cytosol)
   Genes: CP036346_1_1591
   KEGG R01214; MetaNetX MNXR96230

3. L-Isoleucine:2-oxoglutarate aminotransferase, EC 2.6.1.42
   2-Oxoglutarate + L-Isoleucine <=> L-Glutamate + 3MOP  (cytosol)
   Genes: CP036346_1_1591
   KEGG R02199; MetaNetX MNXR96228

Subsystem: L-leucine degradation V (oxidative Stickland reaction)